Biosynthesis of cofactors - Siansivirga zeaxanthinifaciens
KEGG pathway sze01240
Organism: Siansivirga zeaxanthinifaciens (Prokaryotes > Bacteria > Bacteroidota > Siansivirga)
Derived from the reference map by orthology, which does not show that the pathway is active here.
Only part of this genome's gene assignments is listed here.
Class: Pathway map

Heme biosynthesis, plants and bacteria, glutamate => heme (module M00121, complete in this genome)
(1) L-Glutamate => L-Glutamyl-tRNA(Glu). tRNA(Glu) + L-Glutamate + ATP <=> L-Glutamyl-tRNA(Glu) + Diphosphate + AMP (R05578, EC 6.1.1.17). Catalysed by glutamyl-tRNA synthetase: AW14_03800.
(2) L-Glutamyl-tRNA(Glu) => (S)-4-Amino-5-oxopentanoate. L-Glutamyl-tRNA(Glu) + NADPH + H+ <=> (S)-4-Amino-5-oxopentanoate + tRNA(Glu) + NADP+ (R04109, EC 1.2.1.70). Catalysed by glutamyl-tRNA reductase: AW14_03265.
(3) (S)-4-Amino-5-oxopentanoate => 5-Aminolevulinate. 5-Aminolevulinate <=> (S)-4-Amino-5-oxopentanoate (R02272, EC 5.4.3.8). Catalysed by glutamate-1-semialdehyde 2,1-aminomutase: AW14_00395.
(4) 5-Aminolevulinate => Porphobilinogen. 2 5-Aminolevulinate <=> Porphobilinogen + 2 H2O (R00036, EC 4.2.1.24). Catalysed by porphobilinogen synthase: AW14_03310.
(5) Porphobilinogen => Hydroxymethylbilane. 4 Porphobilinogen + H2O <=> Hydroxymethylbilane + 4 Ammonia (R00084, EC 2.5.1.61). Catalysed by hydroxymethylbilane synthase: AW14_03270.
(6) Hydroxymethylbilane => Uroporphyrinogen III. Hydroxymethylbilane <=> Uroporphyrinogen III + H2O (R03165, EC 4.2.1.75). Catalysed by uroporphyrinogen-III synthase: AW14_02220.
(7) Uroporphyrinogen III => Coproporphyrinogen III. Uroporphyrinogen III <=> Coproporphyrinogen III + 4 CO2 (R03197, EC 4.1.1.37). Catalysed by uroporphyrinogen decarboxylase: hemE (AW14_03285).
(8) Coproporphyrinogen III => Protoporphyrinogen IX. Coproporphyrinogen III + Oxygen <=> Protoporphyrinogen IX + 2 CO2 + 2 H2O (R03220, EC 1.3.3.3). Catalysed by coproporphyrinogen III oxidase: AW14_03300. Alternatively: Coproporphyrinogen III + 2 S-Adenosyl-L-methionine <=> Protoporphyrinogen IX + 2 CO2 + 2 L-Methionine + 2 5'-Deoxyadenosine (R06895, EC 1.3.98.3). Catalysed by oxygen-independent coproporphyrinogen III oxidase: AW14_07170.
(9) Protoporphyrinogen IX => Protoporphyrin. Reaction R03222 or R09489 or R12605.
(10) Protoporphyrin => Heme. Protoporphyrin + Fe2+ <=> Heme + 2 H+ (R00310, EC 4.98.1.1). Catalysed by protoporphyrin/coproporphyrin ferrochelatase: AW14_03245.

Pyrimidine ribonucleotide biosynthesis, UMP => UDP/UTP,CDP/CTP (module M00052, complete in this genome)
(1) UMP <=> UDP. ATP + UMP <=> ADP + UDP (R00158, EC 2.7.4.22). Catalysed by uridylate kinase: pyrH (AW14_05260).
(2) UDP <=> UTP. ATP + UDP <=> ADP + UTP (R00156, EC 2.7.4.6). Catalysed by nucleoside-diphosphate kinase: AW14_08670.
(3) UTP => CTP. ATP + UTP + Ammonia <=> ADP + Orthophosphate + CTP (R00571, EC 6.3.4.2). Catalysed by CTP synthase: AW14_10705. Alternatively: ATP + UTP + L-Glutamine + H2O <=> ADP + Orthophosphate + CTP + L-Glutamate (R00573, EC 6.3.4.2). Catalysed by CTP synthase: AW14_10705.
(4) CTP <=> CDP. ATP + CDP <=> ADP + CTP (R00570, EC 2.7.4.6). Catalysed by nucleoside-diphosphate kinase: AW14_08670.

NAD biosynthesis, aspartate => quinolinate => NAD (module M00115, complete in this genome)
(1) L-Aspartate => Iminoaspartate. L-Aspartate + Oxygen <=> Iminoaspartate + Hydrogen peroxide (R00481, EC 1.4.3.16). Catalysed by L-aspartate oxidase: AW14_04210.
(2) Iminoaspartate => Quinolinate. Quinolinate + 2 H2O + Orthophosphate <=> Iminoaspartate + Glycerone phosphate (R04292, EC 2.5.1.72). Catalysed by quinolinate synthase: AW14_04215.
(3) Quinolinate => Nicotinate D-ribonucleotide. Nicotinate D-ribonucleotide + Diphosphate + CO2 <=> Quinolinate + 5-Phospho-alpha-D-ribose 1-diphosphate (R03348, EC 2.4.2.19). Catalysed by nicotinate-nucleotide pyrophosphorylase (carboxylating): AW14_09735.
(4) Nicotinate D-ribonucleotide => Deamino-NAD+. ATP + Nicotinate D-ribonucleotide <=> Diphosphate + Deamino-NAD+ (R03005, EC 2.7.7.18). Catalysed by nicotinate-nucleotide adenylyltransferase: AW14_04590.
(5) Deamino-NAD+ => NAD+. ATP + Deamino-NAD+ + Ammonia <=> AMP + Diphosphate + NAD+ (R00189, EC 6.3.1.5). Catalysed by NAD+ synthase: AW14_06310.

Coenzyme A biosynthesis, pantothenate => CoA (module M00120, complete in this genome)
(1) Pantothenate => D-4'-Phosphopantothenate. ATP + Pantothenate <=> ADP + D-4'-Phosphopantothenate (R03018, EC 2.7.1.33). Catalysed by type III pantothenate kinase: AW14_00265.
(2) D-4'-Phosphopantothenate => (R)-4'-Phosphopantothenoyl-L-cysteine. CTP + D-4'-Phosphopantothenate + L-Cysteine <=> CMP + Diphosphate + (R)-4'-Phosphopantothenoyl-L-cysteine (R04231, EC 6.3.2.5). Catalysed by phosphopantothenoylcysteine decarboxylase / phosphopantothenate---cysteine ligase: AW14_13830.
(3) (R)-4'-Phosphopantothenoyl-L-cysteine => Pantetheine 4'-phosphate. (R)-4'-Phosphopantothenoyl-L-cysteine <=> Pantetheine 4'-phosphate + CO2 (R03269, EC 4.1.1.36). Catalysed by phosphopantothenoylcysteine decarboxylase / phosphopantothenate---cysteine ligase: AW14_13830.
(4) Pantetheine 4'-phosphate => Dephospho-CoA. ATP + Pantetheine 4'-phosphate <=> Diphosphate + Dephospho-CoA (R03035, EC 2.7.7.3). Catalysed by pantetheine-phosphate adenylyltransferase: AW14_00985.
(5) Dephospho-CoA => CoA. ATP + Dephospho-CoA <=> ADP + CoA (R00130, EC 2.7.1.24). Catalysed by dephospho-CoA kinase: AW14_13800.

Adenine ribonucleotide biosynthesis, IMP => ADP,ATP (module M00049, complete in this genome)
(1) IMP => N6-(1,2-Dicarboxyethyl)-AMP. GTP + IMP + L-Aspartate <=> GDP + Orthophosphate + N6-(1,2-Dicarboxyethyl)-AMP (R01135, EC 6.3.4.4). Catalysed by adenylosuccinate synthase: AW14_09705.
(2) N6-(1,2-Dicarboxyethyl)-AMP => AMP. N6-(1,2-Dicarboxyethyl)-AMP <=> Fumarate + AMP (R01083, EC 4.3.2.2). Catalysed by adenylosuccinate lyase: AW14_07530.
(3) AMP => ADP. ATP + AMP <=> 2 ADP (R00127, EC 2.7.4.3). Catalysed by adenylate kinase: AW14_01360.
(4) ADP => ATP. ATP + NDP <=> ADP + Nucleoside triphosphate (R00331, EC 2.7.4.6). Catalysed by nucleoside-diphosphate kinase: AW14_08670.

Lipoic acid biosynthesis, plants and bacteria, octanoyl-ACP => dihydrolipoyl-E2/H (module M00881, complete in this genome)
(1) Octanoyl-[acp] => [Lipoyl-carrier protein E2]-N6-octanoyl-L-lysine. Octanoyl-[acp] + Lipoyl-carrier protein E2 <=> [Lipoyl-carrier protein E2]-N6-octanoyl-L-lysine + Acyl-carrier protein (R12427, EC 2.3.1.181). Catalysed by lipoyl(octanoyl) transferase: AW14_00360.
(2) [Lipoyl-carrier protein E2]-N6-octanoyl-L-lysine => Enzyme N6-(dihydrolipoyl)lysine. [Lipoyl-carrier protein E2]-N6-octanoyl-L-lysine + [Fe-S] cluster scaffold protein carrying a [4Fe-4S]2+ cluster + 2 S-Adenosyl-L-methionine + 2 Reduced [2Fe-2S] ferredoxin + 8 H+ <=> Enzyme N6-(dihydrolipoyl)lysine + [Fe-S] cluster scaffold protein + 2 Hydrogen sulfide + 4 Fe2+ + 2 L-Methionine + 2 5'-Deoxyadenosine + 2 Oxidized [2Fe-2S] ferredoxin (R12423, EC 2.8.1.8). Catalysed by lipoyl synthase: AW14_08445.
(3) From the substrate of step 1: Octanoyl-[acp] => [Glycine cleavage system H]-N6-octanoyl-L-lysine. Octanoyl-[acp] + Glycine cleavage system H <=> [Glycine cleavage system H]-N6-octanoyl-L-lysine + Acyl-carrier protein (R12428, EC 2.3.1.181). Catalysed by lipoyl(octanoyl) transferase: AW14_00360.
(4) [Glycine cleavage system H]-N6-octanoyl-L-lysine => Dihydrolipoylprotein. [Glycine cleavage system H]-N6-octanoyl-L-lysine + [Fe-S] cluster scaffold protein carrying a [4Fe-4S]2+ cluster + 2 S-Adenosyl-L-methionine + 2 Reduced [2Fe-2S] ferredoxin + 8 H+ <=> Dihydrolipoylprotein + [Fe-S] cluster scaffold protein + 2 Hydrogen sulfide + 4 Fe2+ + 2 L-Methionine + 2 5'-Deoxyadenosine + 2 Oxidized [2Fe-2S] ferredoxin (R12424, EC 2.8.1.8). Catalysed by lipoyl synthase: AW14_08445.

Riboflavin biosynthesis, plants and bacteria, GTP => riboflavin/FMN/FAD (module M00125, partly present)
(1) GTP => 2,5-Diamino-6-(5-phospho-D-ribosylamino)pyrimidin-4(3H)-one. GTP + 4 H2O <=> Formate + 2,5-Diamino-6-(5-phospho-D-ribosylamino)pyrimidin-4(3H)-one + 2 Orthophosphate (R00425, EC 3.5.4.25). Catalysed by 3,4-dihydroxy 2-butanone 4-phosphate synthase / GTP cyclohydrolase II: AW14_13115.
(2) 2,5-Diamino-6-(5-phospho-D-ribosylamino)pyrimidin-4(3H)-one => 5-Amino-6-(5'-phosphoribosylamino)uracil. 2,5-Diamino-6-(5-phospho-D-ribosylamino)pyrimidin-4(3H)-one + H2O <=> 5-Amino-6-(5'-phosphoribosylamino)uracil + Ammonia (R03459, EC 3.5.4.26). Catalysed by diaminohydroxyphosphoribosylaminopyrimidine deaminase / 5-amino-6-(5-phosphoribosylamino)uracil reductase: AW14_13900.
(3) 5-Amino-6-(5'-phosphoribosylamino)uracil => 5-Amino-6-(5'-phospho-D-ribitylamino)uracil. 5-Amino-6-(5'-phospho-D-ribitylamino)uracil + NADP+ <=> 5-Amino-6-(5'-phosphoribosylamino)uracil + NADPH + H+ (R03458, EC 1.1.1.193). Catalysed by diaminohydroxyphosphoribosylaminopyrimidine deaminase / 5-amino-6-(5-phosphoribosylamino)uracil reductase: AW14_13900.
(4) 5-Amino-6-(5'-phospho-D-ribitylamino)uracil => 5-Amino-6-(1-D-ribitylamino)uracil. Reaction R07280.
(5) New starting compound: D-Ribulose 5-phosphate => L-3,4-Dihydroxybutan-2-one 4-phosphate. D-Ribulose 5-phosphate <=> L-3,4-Dihydroxybutan-2-one 4-phosphate + Formate (R07281, EC 4.1.99.12). Catalysed by 3,4-dihydroxy 2-butanone 4-phosphate synthase / GTP cyclohydrolase II: AW14_13115.
(6) 5-Amino-6-(1-D-ribitylamino)uracil + L-3,4-Dihydroxybutan-2-one 4-phosphate => 6,7-Dimethyl-8-(D-ribityl)lumazine. 5-Amino-6-(1-D-ribitylamino)uracil + L-3,4-Dihydroxybutan-2-one 4-phosphate <=> 6,7-Dimethyl-8-(D-ribityl)lumazine + 2 H2O + Orthophosphate (R04457, EC 2.5.1.78). Catalysed by 6,7-dimethyl-8-ribityllumazine synthase: AW14_08705.
(7) 6,7-Dimethyl-8-(D-ribityl)lumazine => Riboflavin. 2 6,7-Dimethyl-8-(D-ribityl)lumazine <=> Riboflavin + 5-Amino-6-(1-D-ribitylamino)uracil (R00066, EC 2.5.1.9). Catalysed by riboflavin synthase: AW14_04935.
(8) Riboflavin => FMN. ATP + Riboflavin <=> ADP + FMN (R00549, EC 2.7.1.26). Catalysed by riboflavin kinase / FMN adenylyltransferase: AW14_04435.
(9) FMN => FAD. ATP + FMN <=> Diphosphate + FAD (R00161, EC 2.7.7.2). Catalysed by riboflavin kinase / FMN adenylyltransferase: AW14_04435.

Menaquinone biosynthesis, chorismate (+ polyprenyl-PP) => menaquinol (module M00116, partly present)
(1) Chorismate <=> Isochorismate. Reaction R01717.
(2) Isochorismate => 2-Succinyl-5-enolpyruvyl-6-hydroxy-3-cyclohexene-1-carboxylate. Isochorismate + 2-Oxoglutarate <=> 2-Succinyl-5-enolpyruvyl-6-hydroxy-3-cyclohexene-1-carboxylate + CO2 (R08165, EC 2.2.1.9). Catalysed by 2-succinyl-5-enolpyruvyl-6-hydroxy-3-cyclohexene-1-carboxylate synthase: AW14_12660.
(3) 2-Succinyl-5-enolpyruvyl-6-hydroxy-3-cyclohexene-1-carboxylate => (1R,6R)-6-Hydroxy-2-succinylcyclohexa-2,4-diene-1-carboxylate. Reaction R08166.
(4) (1R,6R)-6-Hydroxy-2-succinylcyclohexa-2,4-diene-1-carboxylate => 2-Succinylbenzoate. 2-Succinylbenzoate + H2O <=> (1R,6R)-6-Hydroxy-2-succinylcyclohexa-2,4-diene-1-carboxylate (R04031, EC 4.2.1.113). Catalysed by o-succinylbenzoate synthase: AW14_11345.
(5) 2-Succinylbenzoate => 2-Succinylbenzoyl-CoA. ATP + 2-Succinylbenzoate + CoA <=> AMP + Diphosphate + 2-Succinylbenzoyl-CoA (R04030, EC 6.2.1.26). Catalysed by o-succinylbenzoate---CoA ligase: AW14_11355.
(6) 2-Succinylbenzoyl-CoA => 1,4-Dihydroxy-2-naphthoyl-CoA. 2-Succinylbenzoyl-CoA <=> 1,4-Dihydroxy-2-naphthoyl-CoA + H2O (R07263, EC 4.1.3.36). Catalysed by naphthoate synthase: AW14_11330.
(7) 1,4-Dihydroxy-2-naphthoyl-CoA => 1,4-Dihydroxy-2-naphthoate. 1,4-Dihydroxy-2-naphthoyl-CoA + H2O <=> 1,4-Dihydroxy-2-naphthoate + CoA (R07262, EC 3.1.2.28). Catalysed by 1,4-dihydroxy-2-naphthoyl-CoA hydrolase: AW14_12670.
(8) 1,4-Dihydroxy-2-naphthoate + all-trans-Polyprenyl diphosphate => Demethylmenaquinol. all-trans-Polyprenyl diphosphate + 1,4-Dihydroxy-2-naphthoate <=> Demethylmenaquinol + Diphosphate + CO2 (R10757, EC 2.5.1.74). Catalysed by 1,4-dihydroxy-2-naphthoate polyprenyltransferase: AW14_11335.
(9) Demethylmenaquinol => Menaquinol. Demethylmenaquinol + S-Adenosyl-L-methionine <=> Menaquinol + S-Adenosyl-L-homocysteine (R09736, EC 2.1.1.163). Catalysed by demethylmenaquinone methyltransferase / 2-methoxy-6-polyprenyl-1,4-benzoquinol methylase: AW14_08160.

Siroheme biosynthesis, glutamyl-tRNA => siroheme (module M00846, partly present)
(1) L-Glutamyl-tRNA(Glu) => (S)-4-Amino-5-oxopentanoate. Reaction R04109 (AW14_03265), as in step 2 of module M00121.
(2) (S)-4-Amino-5-oxopentanoate => 5-Aminolevulinate. Reaction R02272 (AW14_00395), as in step 3 of module M00121.
(3) 5-Aminolevulinate => Porphobilinogen. Reaction R00036 (AW14_03310), as in step 4 of module M00121.
(4) Porphobilinogen => Hydroxymethylbilane. Reaction R00084 (AW14_03270), as in step 5 of module M00121.
(5) Hydroxymethylbilane => Uroporphyrinogen III. Reaction R03165 (AW14_02220), as in step 6 of module M00121.
(6) Uroporphyrinogen III => Precorrin 2. 2 S-Adenosyl-L-methionine + Uroporphyrinogen III <=> 2 S-Adenosyl-L-homocysteine + Precorrin 2 (R03194, EC 2.1.1.107). Catalysed by uroporphyrin-III C-methyltransferase: AW14_06115.
(7) Precorrin 2 => Sirohydrochlorin. Precorrin 2 + NAD+ <=> Sirohydrochlorin + NADH + H+ (R03947, EC 1.3.1.76). Catalysed by precorrin-2 dehydrogenase: AW14_06120.
(8) Sirohydrochlorin => Siroheme. Reaction R02864.

Tetrahydrofolate biosynthesis, mediated by ribA and trpF, GTP => THF (module M00840, partly present)
(1) GTP => 2,5-Diamino-6-(5-phospho-D-ribosylamino)pyrimidin-4(3H)-one. Reaction R00425 (AW14_13115), as in step 1 of module M00125.
(2) 2,5-Diamino-6-(5-phospho-D-ribosylamino)pyrimidin-4(3H)-one => Dihydroneopterin phosphate. Reaction R11072.
(3) Dihydroneopterin phosphate => 7,8-Dihydroneopterin. Reaction R04621.
(4) 7,8-Dihydroneopterin => 6-(Hydroxymethyl)-7,8-dihydropterin. 7,8-Dihydroneopterin <=> Glycolaldehyde + 6-(Hydroxymethyl)-7,8-dihydropterin (R03504, EC 4.1.2.25). Catalysed by 7,8-dihydroneopterin aldolase/epimerase/oxygenase: AW14_03850.
(5) 6-(Hydroxymethyl)-7,8-dihydropterin => 6-Hydroxymethyl-7,8-dihydropterin diphosphate. Reaction R03503.
(6) From the product of step 4: 6-(Hydroxymethyl)-7,8-dihydropterin => Dihydropteroate. 6-(Hydroxymethyl)-7,8-dihydropterin + 4-Aminobenzoate <=> Dihydropteroate + H2O (R03066, EC 2.5.1.15). Catalysed by dihydropteroate synthase: AW14_07715.
(7) From the product of step 5: 6-Hydroxymethyl-7,8-dihydropterin diphosphate => Dihydropteroate. 6-Hydroxymethyl-7,8-dihydropterin diphosphate + 4-Aminobenzoate <=> Diphosphate + Dihydropteroate (R03067, EC 2.5.1.15). Catalysed by dihydropteroate synthase: AW14_07715.
(8) Dihydropteroate => Dihydrofolate. ATP + Dihydropteroate + L-Glutamate <=> ADP + Orthophosphate + Dihydrofolate (R02237, EC 6.3.2.12, 6.3.2.17). Catalysed by dihydrofolate synthase / folylpolyglutamate synthase: AW14_01510.
(9) Dihydrofolate <=> Tetrahydrofolate. Tetrahydrofolate + NAD+ <=> Dihydrofolate + NADH + H+ (R00936, EC 1.5.1.3). Catalysed by dihydrofolate reductase: AW14_05850. Alternatively: Tetrahydrofolate + NADP+ <=> Dihydrofolate + NADPH + H+ (R00939, EC 1.5.1.3). Catalysed by dihydrofolate reductase: AW14_05850.

NAD biosynthesis, tryptophan => quinolinate => NAD (module M00912, partly present)
(1) L-Tryptophan => L-Formylkynurenine. L-Tryptophan + Oxygen <=> L-Formylkynurenine (R00678, EC 1.13.11.11). Catalysed by tryptophan 2,3-dioxygenase: AW14_02700.
(2) L-Formylkynurenine => L-Kynurenine. Reaction R01959.
(3) L-Kynurenine => 3-Hydroxy-L-kynurenine. L-Kynurenine + Oxygen + NADPH + H+ <=> 3-Hydroxy-L-kynurenine + NADP+ + H2O (R01960, EC 1.14.13.9). Catalysed by kynurenine 3-monooxygenase: AW14_08395.
(4) 3-Hydroxy-L-kynurenine => 3-Hydroxyanthranilate. 3-Hydroxy-L-kynurenine + H2O <=> 3-Hydroxyanthranilate + L-Alanine (R02668, EC 3.7.1.3). Catalysed by kynureninase: AW14_08400.
(5) 3-Hydroxyanthranilate => 2-Amino-3-carboxymuconate semialdehyde. 3-Hydroxyanthranilate + Oxygen <=> 2-Amino-3-carboxymuconate semialdehyde (R02665, EC 1.13.11.6). Catalysed by 3-hydroxyanthranilate 3,4-dioxygenase: AW14_08380.
(6) 2-Amino-3-carboxymuconate semialdehyde => Quinolinate. Quinolinate + H2O <=> 2-Amino-3-carboxymuconate semialdehyde (R04293). Non-enzymatic.
(7) Quinolinate => Nicotinate D-ribonucleotide. Reaction R03348 (AW14_09735), as in step 3 of module M00115.
(8) Nicotinate D-ribonucleotide => Deamino-NAD+. Reaction R03005 (AW14_04590), as in step 4 of module M00115.
(9) Deamino-NAD+ => NAD+. Reaction R00189 (AW14_06310), as in step 5 of module M00115.

De novo pyrimidine biosynthesis, glutamine (+ PRPP) => UMP (module M00051, partly present)
(1) L-Glutamine => Carbamoyl phosphate. 2 ATP + L-Glutamine + HCO3- + H2O <=> 2 ADP + Orthophosphate + L-Glutamate + Carbamoyl phosphate (R00575, EC 6.3.5.5). Catalysed by carbamoyl-phosphate synthase large subunit: AW14_07445; carbamoyl-phosphate synthase small subunit: AW14_01075.
(2) Carbamoyl phosphate => N-Carbamoyl-L-aspartate. Carbamoyl phosphate + L-Aspartate <=> Orthophosphate + N-Carbamoyl-L-aspartate (R01397, EC 2.1.3.2). Catalysed by aspartate carbamoyltransferase catalytic subunit: AW14_11170.
(3) N-Carbamoyl-L-aspartate => (S)-Dihydroorotate. (S)-Dihydroorotate + H2O <=> N-Carbamoyl-L-aspartate (R01993, EC 3.5.2.3). Catalysed by dihydroorotase: AW14_02205, AW14_06765, AW14_10535.
(4) (S)-Dihydroorotate => Orotate. (S)-Dihydroorotate + Quinone <=> Orotate + Hydroquinone (R01868, EC 1.3.5.2). Catalysed by dihydroorotate dehydrogenase: AW14_09570.
(5) Orotate + 5-Phospho-alpha-D-ribose 1-diphosphate => Orotidine 5'-phosphate. Orotidine 5'-phosphate + Diphosphate <=> Orotate + 5-Phospho-alpha-D-ribose 1-diphosphate (R01870, EC 2.4.2.10). Catalysed by orotate phosphoribosyltransferase: AW14_01000.
(6) Orotidine 5'-phosphate => UMP. Orotidine 5'-phosphate <=> UMP + CO2 (R00965, EC 4.1.1.23). Catalysed by orotidine-5'-phosphate decarboxylase: AW14_14485.

Pimeloyl-ACP biosynthesis, BioC-BioH pathway, malonyl-ACP => pimeloyl-ACP (module M00572, partly present)
(1) Malonyl-[acyl-carrier protein] => Malonyl-[acp] methyl ester. Reaction R09543.
(2) Malonyl-[acp] methyl ester => 3-Ketoglutaryl-[acp] methyl ester. Malonyl-[acp] methyl ester + Malonyl-[acyl-carrier protein] <=> 3-Ketoglutaryl-[acp] methyl ester + CO2 + Acyl-carrier protein (R10115, EC 2.3.1.179). Catalysed by 3-oxoacyl-[acyl-carrier-protein] synthase II: AW14_04730.
(3) 3-Ketoglutaryl-[acp] methyl ester => 3-Hydroxyglutaryl-[acp] methyl ester. 3-Ketoglutaryl-[acp] methyl ester + NADPH + H+ <=> 3-Hydroxyglutaryl-[acp] methyl ester + NADP+ (R10116, EC 1.1.1.100). Catalysed by 3-oxoacyl-[acyl-carrier protein] reductase: AW14_08385, AW14_09890, AW14_12025.
(4) 3-Hydroxyglutaryl-[acp] methyl ester => Enoylglutaryl-[acp] methyl ester. Reaction R10117.
(5) Enoylglutaryl-[acp] methyl ester => Glutaryl-[acp] methyl ester. Enoylglutaryl-[acp] methyl ester + NADPH + H+ <=> Glutaryl-[acp] methyl ester + NADP+ (R10118, EC 1.3.1.10). Catalysed by enoyl-[acyl-carrier protein] reductase I: AW14_13815.
(6) Glutaryl-[acp] methyl ester => 3-Ketopimeloyl-[acp] methyl ester. Glutaryl-[acp] methyl ester + Malonyl-[acyl-carrier protein] <=> 3-Ketopimeloyl-[acp] methyl ester + CO2 + Acyl-carrier protein (R10119, EC 2.3.1.179). Catalysed by 3-oxoacyl-[acyl-carrier-protein] synthase II: AW14_04730.
(7) 3-Ketopimeloyl-[acp] methyl ester => 3-Hydroxypimeloyl-[acp] methyl ester. 3-Ketopimeloyl-[acp] methyl ester + NADPH + H+ <=> 3-Hydroxypimeloyl-[acp] methyl ester + NADP+ (R10120, EC 1.1.1.100). Catalysed by 3-oxoacyl-[acyl-carrier protein] reductase: AW14_08385, AW14_09890, AW14_12025.
(8) 3-Hydroxypimeloyl-[acp] methyl ester => Enoylpimeloyl-[acp] methyl ester. Reaction R10121.
(9) Enoylpimeloyl-[acp] methyl ester => Pimeloyl-[acyl-carrier protein] methyl ester. Enoylpimeloyl-[acp] methyl ester + NADPH + H+ <=> Pimeloyl-[acyl-carrier protein] methyl ester + NADP+ (R10122, EC 1.3.1.10). Catalysed by enoyl-[acyl-carrier protein] reductase I: AW14_13815.
(10) Pimeloyl-[acyl-carrier protein] methyl ester => Pimeloyl-[acyl-carrier protein]. Reaction R09725.

Pantothenate biosynthesis, valine/L-aspartate => pantothenate (module M00119, partly present)
(1) L-Valine <=> 3-Methyl-2-oxobutanoic acid. L-Valine + 2-Oxoglutarate <=> 3-Methyl-2-oxobutanoic acid + L-Glutamate (R01214, EC 2.6.1.42). Catalysed by branched-chain amino acid aminotransferase: AW14_09810, AW14_14400.
(2) 3-Methyl-2-oxobutanoic acid => 2-Dehydropantoate. 5,10-Methylenetetrahydrofolate + 3-Methyl-2-oxobutanoic acid + H2O <=> Tetrahydrofolate + 2-Dehydropantoate (R01226, EC 2.1.2.11). Catalysed by 3-methyl-2-oxobutanoate hydroxymethyltransferase: AW14_12715.
(3) 2-Dehydropantoate => (R)-Pantoate. Reaction R02472.
(4) New starting compound: L-Aspartate => beta-Alanine. L-Aspartate <=> beta-Alanine + CO2 (R00489, EC 4.1.1.11). Catalysed by aspartate 1-decarboxylase: AW14_02770.
(5) (R)-Pantoate + beta-Alanine => Pantothenate. ATP + (R)-Pantoate + beta-Alanine <=> AMP + Diphosphate + Pantothenate (R02473, EC 6.3.2.1). Catalysed by pantoate--beta-alanine ligase: AW14_02775.

Molybdenum cofactor biosynthesis, GTP => molybdenum cofactor (module M00880, partly present)
(1) GTP => (8S)-3',8-Cyclo-7,8-dihydroguanosine 5'-triphosphate. GTP + S-Adenosyl-L-methionine + Reduced acceptor <=> (8S)-3',8-Cyclo-7,8-dihydroguanosine 5'-triphosphate + 5'-Deoxyadenosine + L-Methionine + Acceptor (R09394, EC 4.1.99.22). Catalysed by GTP 3',8-cyclase: AW14_11005.
(2) (8S)-3',8-Cyclo-7,8-dihydroguanosine 5'-triphosphate => Precursor Z. (8S)-3',8-Cyclo-7,8-dihydroguanosine 5'-triphosphate + H2O <=> Precursor Z + Diphosphate (R11372, EC 4.6.1.17). Catalysed by cyclic pyranopterin monophosphate synthase: AW14_11010.
(3) Precursor Z => Molybdopterin. Precursor Z + 2 Thiocarboxy-[sulfur-carrier protein] <=> Molybdopterin + 2 Sulfur-carrier protein (R09395, EC 2.8.1.12). Catalysed by molybdopterin synthase catalytic subunit: AW14_11020.
(4) Molybdopterin => Adenylated molybdopterin. Reaction R09726.
(5) Adenylated molybdopterin => Molybdoenzyme molybdenum cofactor. Adenylated molybdopterin + Molybdate <=> Molybdoenzyme molybdenum cofactor + AMP + H2O (R09735, EC 2.10.1.1). Catalysed by molybdopterin molybdotransferase: AW14_11050.

C1-unit interconversion, prokaryotes (module M00140, partly present)
(1) Tetrahydrofolate => 5,10-Methylenetetrahydrofolate. 5,10-Methylenetetrahydrofolate + Glycine + H2O <=> Tetrahydrofolate + L-Serine (R00945, EC 2.1.2.1). Catalysed by glycine hydroxymethyltransferase: glyA (AW14_10430).
(2) 5,10-Methylenetetrahydrofolate <=> 5,10-Methenyltetrahydrofolate. 5,10-Methylenetetrahydrofolate + NADP+ <=> 5,10-Methenyltetrahydrofolate + NADPH (R01220, EC 1.5.1.5). Catalysed by methylenetetrahydrofolate dehydrogenase (NADP+) / methenyltetrahydrofolate cyclohydrolase: AW14_08550.
(3) 5,10-Methenyltetrahydrofolate <=> 10-Formyltetrahydrofolate. 5,10-Methenyltetrahydrofolate + H2O <=> 10-Formyltetrahydrofolate + H+ (R01655, EC 3.5.4.9). Catalysed by methylenetetrahydrofolate dehydrogenase (NADP+) / methenyltetrahydrofolate cyclohydrolase: AW14_08550.
(4) 10-Formyltetrahydrofolate => Tetrahydrofolate. Reaction R00943.

Further reactions
* Thiamin monophosphate => Thiamin diphosphate. ATP + Thiamin monophosphate <=> ADP + Thiamin diphosphate (R00617, EC 2.7.4.16). Catalysed by thiamine-monophosphate kinase: AW14_02585.
* 2-Methoxy-6-all-trans-polyprenyl-1,4-benzoquinol => 5-Methoxy-2-methyl-3-(all-trans-polyprenyl)benzene-1,4-diol. S-Adenosyl-L-methionine + 2-Methoxy-6-all-trans-polyprenyl-1,4-benzoquinol <=> S-Adenosyl-L-homocysteine + 5-Methoxy-2-methyl-3-(all-trans-polyprenyl)benzene-1,4-diol (R09737, EC 2.1.1.201). Catalysed by demethylmenaquinone methyltransferase / 2-methoxy-6-polyprenyl-1,4-benzoquinol methylase: AW14_08160.
* Cob(II)yrinate a,c diamide => Adenosyl cobyrinate a,c diamide. 2 ATP + 2 Cob(II)yrinate a,c diamide + [Reduced NADPH---hemoprotein reductase] <=> 2 Triphosphate + 2 Adenosyl cobyrinate a,c diamide + [Oxidized NADPH---hemoprotein reductase] (R12184, EC 2.5.1.17). Catalysed by cob(I)alamin adenosyltransferase: AW14_09290.
* Coproporphyrin III => Fe-coproporphyrin III. Fe-coproporphyrin III + 2 H+ <=> Coproporphyrin III + Fe2+ (R11329, EC 4.99.1.9). Catalysed by protoporphyrin/coproporphyrin ferrochelatase: AW14_03245.
* Glycine => Iminoglycine. Glycine + Oxygen <=> Iminoglycine + Hydrogen peroxide (R07463, EC 1.4.3.19). Catalysed by glycine oxidase: AW14_06485.
* D-Fructose 6-phosphate => D-Mannose 6-phosphate. D-Mannose 6-phosphate <=> D-Fructose 6-phosphate (R00772, EC 5.3.1.8). Catalysed by mannose-6-phosphate isomerase: AW14_06930.
* UDP-glucose => UDP-glucuronate. UDP-glucose + H2O + 2 NAD+ <=> UDP-glucuronate + 2 NADH + 2 H+ (R00286, EC 1.1.1.22). Catalysed by UDPglucose 6-dehydrogenase: AW14_03645.
* beta-D-Glucuronoside => D-Glucuronate. H2O + beta-D-Glucuronoside <=> D-Glucuronate + Alcohol (R01478, EC 3.2.1.31). Catalysed by beta-glucuronidase: AW14_13440.
* 2-Oxo-3-hydroxy-4-phosphobutanoate <=> O-Phospho-4-hydroxy-L-threonine. O-Phospho-4-hydroxy-L-threonine + 2-Oxoglutarate <=> 2-Oxo-3-hydroxy-4-phosphobutanoate + L-Glutamate (R05085, EC 2.6.1.52). Catalysed by phosphoserine aminotransferase: AW14_10620.
* 3-Amino-2-oxopropyl phosphate => Pyridoxine phosphate. 3-Amino-2-oxopropyl phosphate + 1-Deoxy-D-xylulose 5-phosphate <=> Pyridoxine phosphate + Orthophosphate + 2 H2O (R05838, EC 2.6.99.2). Catalysed by pyridoxine 5-phosphate synthase: AW14_05610.
* Pyridoxine phosphate => Pyridoxal phosphate. Pyridoxine phosphate + Oxygen <=> Hydrogen peroxide + Pyridoxal phosphate (R00278, EC 1.4.3.5). Catalysed by pyridoxamine 5'-phosphate oxidase: AW14_11190.
* Thiamine => Thiamin diphosphate. ATP + Thiamine <=> AMP + Thiamin diphosphate (R00619, EC 2.7.6.2). Catalysed by thiamine pyrophosphokinase: AW14_00950.
* Chorismate => 4-Amino-4-deoxychorismate. Chorismate + L-Glutamine <=> 4-Amino-4-deoxychorismate + L-Glutamate (R01716, EC 2.6.1.85). Catalysed by para-aminobenzoate synthetase component I: AW14_10900.
* Heme => Heme O. Heme + H2O + trans,trans-Farnesyl diphosphate <=> Heme O + Diphosphate (R07411, EC 2.5.1.141). Catalysed by heme o synthase: AW14_05475.
* Heme O => Heme A. Heme O + H2O + 2 Acceptor <=> Heme A + 2 Reduced acceptor (R07412, EC 1.17.99.9). Catalysed by heme a synthase: AW14_14245.
* GTP => 7,8-Dihydroneopterin 3'-triphosphate. GTP + H2O <=> 7,8-Dihydroneopterin 3'-triphosphate + Formate (R00424, EC 3.5.4.16). Catalysed by GTP cyclohydrolase IA: AW14_07645, AW14_09900, AW14_10575.
* 7,8-Dihydroneopterin 3'-triphosphate => 6-Pyruvoyltetrahydropterin. 7,8-Dihydroneopterin 3'-triphosphate <=> 6-Pyruvoyltetrahydropterin + Triphosphate (R04286, EC 4.2.3.12). Catalysed by 6-pyruvoyltetrahydropterin/6-carboxytetrahydropterin synthase: AW14_04820, AW14_06925.
* NAD+ => NADP+. ATP + NAD+ <=> ADP + NADP+ (R00104, EC 2.7.1.23). Catalysed by NAD+ kinase: ppnK (AW14_05600).
* Dihydrofolate <=> Folate. Dihydrofolate + NAD+ <=> Folate + NADH + H+ (R02235, EC 1.5.1.3). Catalysed by dihydrofolate reductase: AW14_05850.
* Folate => Tetrahydrofolate. Tetrahydrofolate + 2 NAD+ <=> Folate + 2 NADH + 2 H+ (R00937, EC 1.5.1.3). Catalysed by dihydrofolate reductase: AW14_05850.
* Tetrahydrofolate <=> THF-L-glutamate. ATP + Tetrahydrofolate + L-Glutamate <=> ADP + Orthophosphate + THF-L-glutamate (R00942, EC 6.3.2.17). Catalysed by dihydrofolate synthase / folylpolyglutamate synthase: AW14_01510.
* Folate => Tetrahydrofolate. Tetrahydrofolate + 2 NADP+ <=> Folate + 2 NADPH + 2 H+ (R00940, EC 1.5.1.3). Catalysed by dihydrofolate reductase: AW14_05850.
* Dihydrofolate <=> Folate. Dihydrofolate + NADP+ <=> Folate + NADPH + H+ (R02236, EC 1.5.1.3). Catalysed by dihydrofolate reductase: AW14_05850.
* Enzyme N6-(dihydrolipoyl)lysine <=> Enzyme N6-(lipoyl)lysine. Enzyme N6-(dihydrolipoyl)lysine + NAD+ <=> Enzyme N6-(lipoyl)lysine + NADH + H+ (R07618, EC 1.8.1.4). Catalysed by dihydrolipoyl dehydrogenase: AW14_10860, AW14_12775.
* L-Methionine => S-Adenosyl-L-methionine. Orthophosphate + Diphosphate + S-Adenosyl-L-methionine <=> ATP + L-Methionine + H2O (R00177, EC 2.5.1.6). Catalysed by S-adenosylmethionine synthetase: AW14_05955.
* Cob(I)alamin => Cobamide coenzyme. ATP + Cob(I)alamin <=> Triphosphate + Cobamide coenzyme (R01492, EC 2.5.1.17). Catalysed by cob(I)alamin adenosyltransferase: AW14_09290.
* L-Cysteine => [Enzyme]-S-sulfanylcysteine. [Enzyme]-cysteine + L-Cysteine <=> [Enzyme]-S-sulfanylcysteine + L-Alanine (R07460, EC 2.8.1.7). Catalysed by cysteine desulfurase: AW14_10385.
* 7,8-Dihydrobiopterin => Tetrahydrobiopterin. Tetrahydrobiopterin + NADP+ <=> 7,8-Dihydrobiopterin + NADPH + H+ (R11765, EC 1.5.1.3). Catalysed by dihydrofolate reductase: AW14_05850.
* THF-polyglutamate <=> THF-polyglutamate. ATP + THF-polyglutamate(n) + L-Glutamate <=> ADP + Orthophosphate + THF-polyglutamate(n+1) (R04241, EC 6.3.2.17). Catalysed by dihydrofolate synthase / folylpolyglutamate synthase: AW14_01510.

Modules complete in this genome
* Adenine ribonucleotide biosynthesis, IMP => ADP,ATP (M00049)
* Pyrimidine ribonucleotide biosynthesis, UMP => UDP/UTP,CDP/CTP (M00052)
* NAD biosynthesis, aspartate => quinolinate => NAD (M00115)
* Coenzyme A biosynthesis, pantothenate => CoA (M00120)
* Heme biosynthesis, plants and bacteria, glutamate => heme (M00121)
* Lipoic acid biosynthesis, plants and bacteria, octanoyl-ACP => dihydrolipoyl-E2/H (M00881)
